genericHuman (SysBioChalmers/LiverCellMetabolismSimulation): Glycolysis / Gluconeogenesis
Organism: Homo sapiens
41 reactions and 80 genes.

1. HMR_3905, EC 1.1.1.1, 1.1.1.71
   ethanol + NAD+ → acetaldehyde + H+ + NADH  (cytosol)
   Genes: ADHFE1 or ADH6 or PTGR3 or ADH1A or ADH7 or ADH1B or ADH5 or ADH4 or ADH1C

2. HMR_4283, EC 1.2.1.5
   acetaldehyde + H2O + NADP+ → acetate + H+ + NADPH  (cytosol)
   Genes: ALDH3B1 or ALDH3A1 or ALDH3B2 or ALDH1A3

3. HMR_4097, EC 6.2.1.1
   acetate + ATP + CoA → acetyl-CoA + AMP + PPi  (cytosol)
   Genes: ACSS2

4. HMR_4133, EC 6.2.1.1
   acetate + ATP → acetyl adenylate + PPi  (cytosol)
   Genes: ACSS2

5. HMR_4108, EC 6.2.1.1
   acetyl adenylate + CoA → acetyl-CoA + AMP  (cytosol)
   Genes: ACSS2

6. HMR_3907, EC 1.1.1.2
   ethanol + NADP+ → acetaldehyde + H+ + NADPH  (cytosol)
   Genes: AKR1A1

7. HMR_4137, EC 1.2.4.1, 2.3.1.12, 1.8.1.4, 1.2.1.51
   CoA + NAD+ + pyruvate → acetyl-CoA + CO2 + H+ + NADH  (mitochondrion)
   Genes: DLD or PDHX or PDHA1 or DLAT or PDHA2 or PDHB

8. HMR_4281, EC 1.1.1.27
   H+ + NADH + pyruvate ⇌ L-lactate + NAD+  (compartment p)
   Genes: LDHB or UEVLD or LDHC or LDHAL6A or LDHAL6B

9. HMR_8357, EC 1.2.1.3
   acetaldehyde + H2O + NAD+ → acetate + H+ + NADH  (mitochondrion)
   Genes: ALDH3A2 or ALDH2 or ALDH1B1 or ALDH9A1 or ALDH7A1

10. HMR_4099, EC 6.2.1.1
   acetate + ATP + CoA → acetyl-CoA + AMP + PPi  (mitochondrion)
   Genes: ACSS3 or ACSS1

11. HMR_4355, EC 4.1.2.13
   DHAP + erythrose-4-phosphate → sedoheptulose-1,7-bisphosphate  (cytosol)
   Genes: ALDOC or ALDOB or ALDOA

12. HMR_4360, EC 1.2.1.49
   H2O + methylglyoxal + NADP+ → H+ + NADPH + pyruvate  (cytosol)
   Genes: PTGR3

13. HMR_4388, EC 1.1.1.27
   H+ + NADH + pyruvate ⇌ L-lactate + NAD+  (cytosol)
   Genes: LDHB or UEVLD or LDHC or LDHAL6A or LDHAL6B

14. HMR_4362, EC 2.7.9.2
   ATP + H2O + pyruvate → AMP + PEP + Pi  (cytosol)

15. HMR_4358, EC 2.7.1.40
   ADP + PEP → ATP + pyruvate  (cytosol)
   Genes: PKM or TMEM54 or PKLR or HCN3

16. HMR_4363, EC 4.2.1.11
   2-phospho-D-glycerate ⇌ H2O + PEP  (cytosol)
   Genes: ENO1 or ENO3 or ENO2

17. HMR_4365, EC 5.4.2.1, 5.4.2.4
   2-phospho-D-glycerate ⇌ 3-phospho-D-glycerate  (cytosol)
   Genes: PGAM2 or PGAM1 or BPGM or PGAM4

18. HMR_4368, EC 2.7.2.3
   1,3-bisphospho-D-glycerate + ADP ⇌ 3-phospho-D-glycerate + ATP  (cytosol)
   Genes: CRISP3 or PGK1 or MIA3 or PGK2

19. HMR_4370, EC 3.6.1.7
   1,3-bisphospho-D-glycerate + H2O → 3-phospho-D-glycerate + Pi  (cytosol)
   Genes: ACYP1 or ACYP2

20. HMR_4371, EC 5.4.2.1, 5.4.2.4
   1,3-bisphospho-D-glycerate → 2,3-bisphospho-D-glycerate  (cytosol)
   Genes: PGAM2 or PGAM1 or BPGM or PGAM4

21. HMR_4372, EC 3.1.3.13
   2,3-bisphospho-D-glycerate + H2O → 3-phospho-D-glycerate + Pi  (cytosol)
   Genes: BPGM

22. HMR_4373, EC 1.2.1.12
   1,3-bisphospho-D-glycerate + H+ + NADH ⇌ GAP + NAD+ + Pi  (cytosol)
   Genes: GAPDHS or GAPDH or ENSG00000178596

23. HMR_4375, EC 4.1.2.13
   DHAP + GAP ⇌ fructose-1,6-bisphosphate  (cytosol)
   Genes: ALDOC or ALDOB or ALDOA

24. HMR_4377, EC 3.1.3.11
   fructose-1,6-bisphosphate + H2O → fructose-6-phosphate + Pi  (cytosol)
   Genes: FBP2 or FBP1

25. HMR_4379, EC 2.7.1.11
   ATP + fructose-6-phosphate → ADP + fructose-1,6-bisphosphate  (cytosol)
   Genes: PFKP or PFKL or PFKM or CFAP410

26. HMR_4301, EC 2.7.1.11
   fructose-6-phosphate + UTP → fructose-1,6-bisphosphate + UDP  (cytosol)
   Genes: PFKP or PFKL or PFKM or CFAP410

27. HMR_4381, EC 5.3.1.9
   fructose-6-phosphate ⇌ glucose-6-phosphate  (cytosol)
   Genes: GPI

28. HMR_4396, EC 5.4.2.2, 5.4.2.5, 5.4.2.6, 5.2.2.2
   glucose-1-phosphate ⇌ glucose-6-phosphate  (cytosol)
   Genes: PGM1 or PGM5 or PGM2

29. Alpha-D-Glucose 6-Phosphate Ketol-Isomerase (HMR_7748), EC 5.3.1.9
   beta-D-glucose-6-phosphate ⇌ glucose-6-phosphate  (cytosol)
   Genes: GPI

30. Beta-D-Glucose 6-Phosphate Ketol-Isomerase (HMR_7749), EC 5.3.1.9
   beta-D-glucose-6-phosphate ⇌ fructose-6-phosphate  (cytosol)
   Genes: GPI

31. HMR_4391, EC 5.3.1.1
   DHAP ⇌ GAP  (cytosol)
   Genes: TPI1 or ENSG00000230359

32. HMR_6410, EC 1.2.4.1
   lipoamide + pyruvate → CO2 + S-acetyldihydrolipoamide  (mitochondrion)
   Genes: PDHA1 or PDHA2 or PDHB

33. HMR_6412, EC 2.3.1.12
   CoA + S-acetyldihydrolipoamide → acetyl-CoA + dihydrolipoamide  (mitochondrion)
   Genes: DLAT

34. HMR_7745, EC 5.1.3.3
   beta-D-glucose ⇌ glucose  (cytosol)
   Genes: GALM

35. HMR_4394, EC 2.7.1.1, 2.7.1.2, 2.7.1.147
   ATP + glucose → ADP + glucose-6-phosphate  (cytosol)
   Genes: GCK or HKDC1 or HK1 or ADPGK or HK2 or HK3

36. HMR_7746, EC 2.7.1.1, 2.7.1.2
   ATP + beta-D-glucose → ADP + beta-D-glucose-6-phosphate  (cytosol)
   Genes: GCK or HKDC1 or HK1 or HK2 or HK3

37. HMR_7747, EC 2.7.1.147
   ADP + beta-D-glucose → AMP + beta-D-glucose-6-phosphate  (cytosol)
   Genes: ADPGK

38. HMR_8360, EC 1.11.1.6
   ethanol + H2O2 → acetaldehyde + 2 H2O  (compartment p)
   Genes: CAT

39. HMR_8757
   ethanol + H+ + NADPH + O2 → acetaldehyde + 2 H2O + NADP+  (cytosol)
   Genes: CYP2E1

40. HMR_4521, EC 3.1.3.9
   glucose-6-phosphate + H2O → glucose + Pi  (endoplasmic reticulum)
   Genes: G6PC1 or G6PC3 or G6PC2

41. HMR_8652, EC 3.1.3.9
   carbamoyl-phosphate + glucose → CO2 + glucose-6-phosphate + NH3  (endoplasmic reticulum)
   Genes: G6PC1 or G6PC3 or G6PC2